Streptomycin biosynthesis in Escherichia coli (strain ATCC 9637 / CCM 2024 / DSM 1116 / NCIMB 8666 / NRRL B-766 / W)
Subsystem of Path2Models BMID000000142273, a genome-scale metabolic model of Escherichia coli (strain ATCC 9637 / CCM 2024 / DSM 1116 / NCIMB 8666 / NRRL B-766 / W). It holds 6 reactions and 8 genes.
The model assigns no subsystems; reactions are grouped by the KEGG pathway of their KEGG reaction, so a group may be only a fragment of its pathway. Arrows are two-way because the pipeline did not curate directions.

reaction | equation | compartment | EC | gene rule | PMID
MNXR2720_i: ATP:D-glucose 6-phosphotransferase | H(+) + beta-D-glucose 6-phosphate(2-) + ADP <=> ATP + D-glucopyranose | intracellular | 2.7.1.1, 2.7.1.2 | ECW_m2621 | -
MNXR5009_i: dTDPglucose 4,6-hydro-lyase | H2O + dTDP-4-dehydro-6-deoxy-alpha-D-glucose <=> dTDP-alpha-D-glucose | intracellular | 4.2.1.46 | ECW_m4086 or MetaCyc_GJE5_4076_MONOMER | -
MNXR31449_i: dTTP:alpha-D-glucose-1-phosphate thymidylyltransferase | H(+) + diphosphate(3-) + dTDP-alpha-D-glucose <=> H(+) + dTTP(3-) + alpha-D-glucose 1-phosphate(2-) | intracellular | 2.7.7.24, 2.7.7.33 | ECW_m4087 or MetaCyc_GJE5_4077_MONOMER | -
MNXR53829_i: alpha-D-Glucose 1-phosphate 1,6-phosphomutase | beta-D-glucose 6-phosphate(2-) <=> alpha-D-glucose 1-phosphate(2-) | intracellular | 5.4.2.2, 5.4.2.5 | ECW_m0741 | -
MNXR60386_i: 1D-myo-inositol-3-phosphate lyase (isomerizing) | beta-D-glucose 6-phosphate(2-) <=> 1D-myo-inositol 3-phosphate(2-) | intracellular | 5.5.1.4 | - | -
MNXR3546_i: 1D-myo-Inositol 3-phosphate phosphohydrolase | H2O + 1D-myo-inositol 3-phosphate(2-) <=> myo-inositol + phosphate | intracellular | 3.1.3.25 | ECW_m2759 or MetaCyc_GJE5_2755_MONOMER | -

Genes: ECW_m2621, ECW_m2759, MetaCyc_GJE5_2755_MONOMER, ECW_m4086, MetaCyc_GJE5_4076_MONOMER, ECW_m4087, MetaCyc_GJE5_4077_MONOMER, ECW_m0741